# Cardiolipin Biosynthesis CL(13:0/13:0/i-13:0/15:0) (PW227016)

Organism: Homo sapiens
Category: Metabolic

## Description
Cardiolipin (CL) is an important component of the inner mitochondrial membrane where it constitutes about 20% of the total lipid composition. It is essential for the optimal function of numerous enzymes that are involved in mitochondrial energy metabolism (Wikipedia). Cardiolipin biosynthesis occurs mainly in the mitochondria, but there also exists an alternative synthesis route for CDP-diacylglycerol that takes place in the endoplasmic reticulum. This second route may supplement this pathway. All membrane-localized enzymes are coloured dark green in the image. First, dihydroxyacetone phosphate (or glycerone phosphate) from glycolysis is used by the cytosolic enzyme glycerol-3-phosphate dehydrogenase [NAD(+)] to synthesize sn-glycerol 3-phosphate. Second, the mitochondrial outer membrane enzyme glycerol-3-phosphate acyltransferase esterifies an acyl-group to the sn-1 position of sn-glycerol 3-phosphate to form 1-acyl-sn-glycerol 3-phosphate (lysophosphatidic acid or LPA). Third, the enzyme 1-acyl-sn-glycerol-3-phosphate acyltransferase converts LPA into phosphatidic acid (PA or 1,2-diacyl-sn-glycerol 3-phosphate) by esterifying an acyl-group to the sn-2 position of the glycerol backbone. PA is then transferred to the inner mitochondrial membrane to continue cardiolipin synthesis. Fourth, magnesium-dependent phosphatidate cytidylyltransferase catalyzes the conversion of PA into CDP-diacylglycerol. Fifth, CDP-diacylglycerol--glycerol-3-phosphate 3-phosphatidyltransferase synthesizes phosphatidylglycerophosphate (PGP). Sixth, phosphatidylglycerophosphatase and protein-tyrosine phosphatase dephosphorylates PGP to form phosphatidylglycerol (PG). Last, cardiolipin synthase catalyzes the synthesis of cardiolipin by transferring a phosphatidyl group from a second CDP-diacylglycerol to PG. It requires a divalent metal cation cofactor.

## Proteins
Glycerol-3-phosphate dehydrogenase [NAD(+)], cytoplasmic (GPD1, P21695); 1-Acyl-sn-glycerol-3-phosphate acyltransferase epsilon (AGPAT5, Q9NUQ2); Phosphatidate cytidylyltransferase 2 (CDS2, O95674); CDP-diacylglycerol--glycerol-3-phosphate 3-phosphatidyltransferase, mitochondrial (PGS1, Q32NB8); Phosphatidylglycerophosphatase and protein-tyrosine phosphatase 1 (PTPMT1, Q8WUK0); Cardiolipin synthase (CRLS1, Q9UJA2); Glycerol-3-phosphate acyltransferase

## Genes in the diagram
GPAM

## Metabolites
Coenzyme A; Cytidine monophosphate; Cytidine triphosphate; Dihydroxyacetone phosphate; Glycerol 3-phosphate; Hydrogen Ion; NAD; NADH; PG(16:0/16:0); Phosphate; Pyrophosphate; Tridecanoyl-CoA; Water

## Reactions among these elements
1. Dihydroxyacetone phosphate + NADH => Glycerol 3-phosphate + NAD; catalysed by Glycerol-3-phosphate dehydrogenase [NAD(+)], cytoplasmic (GPD1)

## References
PMID 16678169, PMID 21173190, PMID 22409430, PMID 18238778